Phenylalanine metabolism in Yarrowia lipolytica CLIB122
Subsystem of blankName (SysBioChalmers/Yarrowia_Multifactor), a genome-scale metabolic model of Yarrowia lipolytica CLIB122. It holds 3 reactions and 3 genes.

- H+_p+1 + keto-phenylpyruvate + 2.31181 prot_Q6C9L5 → CO2 + phenylacetaldehyde in the cytoplasm. phenylpyruvate decarboxylase, encoded by YALI0D10131g.
- H+_p+1 + keto-phenylpyruvate + 0.751488 prot_Q6CDI5 → CO2 + phenylacetaldehyde in the cytoplasm. phenylpyruvate decarboxylase, encoded by YALI0C00253g.
- H+_p+1 + keto-phenylpyruvate + 0.568794 prot_Q6CA04 → CO2 + phenylacetaldehyde in the cytoplasm. phenylpyruvate decarboxylase, encoded by YALI0D06930g.

Genes: YALI0D10131g, YALI0C00253g, YALI0D06930g